benzoate biosynthesis II (CoA-independent, non-beta-oxidative) in an organism or community that the file does not name
Subsystem of filtered-Reactions.tbl (DriesClose/Validation-PaRMMoSaHN), a genome-scale metabolic model of an organism or community that the file does not name. It holds 6 reactions and 3 genes.

1. 4-hydroxybenzaldehyde:NAD+ oxidoreductase, EC 1.2.1.64
   H2O + NAD + p-Hydroxybenzaldehyde <=> 2 H+ + NADH + 4-Hydroxybenzoate  (cytosol)
   Genes: EGBHEG_04120 or EGBHEG_26430 or EGBHEG_26450

2. Benzaldehyde:NAD+ oxidoreductase, EC 1.2.1.29
   H2O + NAD + Benzaldehyde <=> 2 H+ + NADH + Benzoate  (cytosol)
   Genes: EGBHEG_04120 or EGBHEG_26430 or EGBHEG_26450

3. p-Methylbenzaldehyde:NADP+ oxidoreductase, EC 1.2.1.28
   H2O + NADP + p-Tolualdehyde <=> 2 H+ + NADPH + Toluate  (cytosol)
   Genes: EGBHEG_04120 or EGBHEG_26430 or EGBHEG_26450

4. rxn03934, EC 1.2.1.28
   H2O + NADP + o-Tolualdehyde <=> 2 H+ + NADPH + o-Toluate  (cytosol)
   Genes: EGBHEG_04120 or EGBHEG_26430 or EGBHEG_26450

5. rxn03935, EC 1.2.1.28
   H2O + NADP + m-Tolualdehyde <=> 2 H+ + NADPH + m-toluate  (cytosol)
   Genes: EGBHEG_04120 or EGBHEG_26430 or EGBHEG_26450

6. 3-hydroxybenzaldehyde:NAD+ oxidoreductase, EC 1.2.1.64
   H2O + NAD + 3-Hydroxybenzaldehyde <=> 2 H+ + NADH + 3-Hydroxybenzoate  (cytosol)
   Genes: EGBHEG_04120 or EGBHEG_26430 or EGBHEG_26450

Genes: EGBHEG_04120, EGBHEG_26430, EGBHEG_26450